One subsystem of EMBL GEMs Alloiococcus otitis ATCC 51267, a genome-scale metabolic model of Alloiococcus otitis ATCC 51267: 11 reactions and 6 genes.
The model file names no subsystems; reactions are grouped by the subsystem or pathway that their identifiers have in BiGG, VMH, KEGG or MetaCyc, so a group may be only a fragment of its pathway.

reaction | equation | compartment | EC | gene rule | PMID
3  nucleotidase  3  AMP | H2O + 3'-AMP => Adenosine + Phosphate | cytosol | 3.1.3.6 | WP_083860983.1 | -
3  nucleotidase  3  UMP | H2O + 3'-UMP => Phosphate + Uridine | cytosol | 3.1.3.6 | WP_083860983.1 | -
3  nucleotidase  3  cMP | H2O + 3'-cmp => Cytidine + Phosphate | cytosol | 3.1.3.6 | WP_083860983.1 | -
3  nucleotidase  guanosine 3  phosphate | H2O + 3'-GMP => Guanosine + Phosphate | cytosol | 3.1.3.6 | WP_083860983.1 | -
Deoxycytidine kinase | ATP + Deoxycytidine => ADP + DCMP + H+ | cytosol | 2.7.1.145, 2.7.1.213, 2.7.1.74 | WP_003777287.1 | -
NAD kinase  GTP | GTP + NAD+ => GDP + H+ + NADP+ | cytosol | 2.7.1.23 | WP_003776208.1 | -
NAD kinase  dATP | DATP + NAD+ => DADP + H+ + NADP+ | cytosol | 2.7.1.23 | WP_003776208.1 | -
NAD kinase  dGTP | DGTP + NAD+ => DGDP + H+ + NADP+ | cytosol | 2.7.1.23 | WP_003776208.1 | -
NAD kinase  dCTP | DCTP + NAD+ => DCDP + H+ + NADP+ | cytosol | 2.7.1.23 | WP_003776208.1 | -
NAD kinase  dTTP | DTTP + NAD+ => DTDP + H+ + NADP+ | cytosol | 2.7.1.23 | WP_003776208.1 | -
Phosphoribosylformylglycinamidine synthase | ATP + N2-Formyl-N1-(5-phospho-D-ribosyl)glycinamide + L-Glutamine + H2O => ADP + 2-(Formamido)-N1-(5-phospho-D-ribosyl)acetamidine + L-Glutamate + 2 H+ + Phosphate | cytosol | 6.3.5.3 | WP_003779031.1 and WP_003779032.1 and WP_003779033.1 | -

Genes: WP_083860983.1, WP_003777287.1, WP_003776208.1, WP_003779031.1, WP_003779032.1, WP_003779033.1

Subsystem: Nucleotides and nucleic acids